One subsystem of AGORA 1.03 Yersinia frederiksenii ATCC 33641, a genome-scale metabolic model of Yersinia frederiksenii ATCC 33641: 5 reactions and 6 genes.

1. 2-Dehydro-3-deoxy-L-arabinonate hydro-lyase
   2-Dehydro-3-deoxy-L-pentonate -> 2,5-Dioxopentanoate + H2O  (cytosol)
   Genes: g.1009.peg.3125

2. 5-Dehydro-4-deoxy-D-glucarate hydro-lyase (decarboxylating)
   5-Dehydro-4-deoxy-D-glucarate + H+ <-> 2,5-Dioxopentanoate + CO2 + H2O  (cytosol)
   Genes: g.1009.peg.459

3. galactarate dehydratase, EC 4.2.1.42
   D-Galactarate -> 5-Dehydro-4-deoxy-D-glucarate + H2O  (cytosol)
   Genes: g.1009.peg.2365 or (g.1009.peg.3857 or g.1009.peg.2544)

4. 5-dehydro-4-deoxyglucarate aldolase, EC 4.1.2.20
   5-Dehydro-4-deoxy-D-glucarate -> 2-Hydroxy-3-oxopropanoate + pyruvate  (cytosol)
   Genes: g.1009.peg.2406

5. 2-dehydro-3-deoxyglucarate aldolase (EC 4.1.2.20)
   2-Hydroxy-3-oxopropanoate + pyruvate <-> 2-Dehydro-3-deoxy-D-glucarate  (cytosol)
   Genes: g.1009.peg.2406

Subsystem: Ascorbate and aldarate metabolism